One subsystem of AGORA2 Salmonella enterica subsp enterica serovar Agona str 15 H 03, a genome-scale metabolic model of Salmonella enterica subsp enterica serovar Agona str 15 H 03, version 2.01: 4 reactions and 2 genes.

reaction | equation | compartment | EC | gene rule | PMID
Coniferyl aldehyde:NADP oxidoreductase | Coniferaldehyde + H2O + NADP+ <-> Ferulate + 2 H+ + NADPH | cytosol | - | SA15_RS15800 or WP_000173208.1 | -
Coniferyl aldehyde:NAD oxidoreductase | Coniferaldehyde + H2O + NAD+ <-> Ferulate + 2 H+ + NADH | cytosol | - | SA15_RS15800 or WP_000173208.1 | -
sinapoyl aldehyde:NADP oxidoreductase | H2O + NADP+ + Sinapaldehyde <-> 2 H+ + NADPH + Sinapate | cytosol | - | SA15_RS15800 or WP_000173208.1 | -
sinapoyl aldehyde:NAD oxidoreductase | H2O + NAD+ + Sinapaldehyde <-> 2 H+ + NADH + Sinapate | cytosol | - | WP_000173208.1 or SA15_RS15800 | -

Genes: SA15_RS15800, WP_000173208.1

Subsystem: Phenylpropanoid biosynthesis